UDP-N-acetyl-D-glucosamine biosynthesis I in an organism or community that the file does not name
Subsystem of GCA_014131695.1 (dienerlab/2026_strain_course), a genome-scale metabolic model of an organism or community that the file does not name. It holds 9 reactions and 5 genes.

- D-glucose-6-phosphate <=> D-fructose-6-phosphate in the cytosol. D-glucose-6-phosphate aldose-ketose-isomerase (EC 5.3.1.9), encoded by CP036346_1_1303. KEGG R00771; MetaNetX MNXR106678.
- L-Glutamine + D-fructose-6-phosphate <=> L-Glutamate + D-Glucosamine phosphate in the cytosol. L-glutamine:D-fructose-6-phosphate isomerase (deaminating) (EC 2.6.1.16), encoded by CP036346_1_1181. KEGG R00768; MetaNetX MNXR106675.
- L-Glutamine + 6-O-phosphonato-beta-D-fructofuranose <=> L-Glutamate + D-Glucosamine phosphate in the cytosol. L-glutamine:D-fructose-6-phosphate isomerase (deaminating) (EC 2.6.1.16), encoded by CP036346_1_1181.
- D-Glucosamine1-phosphate <=> D-Glucosamine phosphate in the cytosol. D-Glucosamine 1-phosphate 1,6-phosphomutase (EC 5.4.2.10), encoded by CP036346_1_2684 or CP036346_1_869. KEGG R02060; MetaNetX MNXR102526.
- beta-D-Glucose 6-phosphate <=> D-fructose-6-phosphate in the cytosol. beta-D-Glucose 6-phosphate ketol-isomerase (EC 5.3.1.9), encoded by CP036346_1_1303.
- D-glucose-6-phosphate <=> beta-D-Glucose 6-phosphate in the cytosol. alpha-D-Glucose 6-phosphate ketol-isomerase (EC 5.3.1.9), encoded by CP036346_1_1303.
- Acetyl-CoA + D-Glucosamine1-phosphate => H+ + CoA + N-Acetyl-D-glucosamine1-phosphate in the cytosol. Acetyl-CoA:D-glucosamine-1-phosphate N-acetyltransferase (EC 2.3.1.157), encoded by CP036346_1_193.
- UTP + N-Acetyl-D-glucosamine1-phosphate <=> PPi + UDP-N-acetylglucosamine in the cytosol. UTP:N-acetyl-alpha-D-glucosamine-1-phosphate uridylyltransferase (EC 2.7.7.23), encoded by CP036346_1_193.
- 6-O-phosphonato-alpha-D-glucopyranose <=> 6-O-phosphonato-beta-D-fructofuranose in the cytosol. alpha-D-Glucose 6-phosphate ketol-isomerase (EC 5.3.1.9), encoded by CP036346_1_1303.